One subsystem of biomass (sysbiolux/ISB705MetabolicNetworkModeling), a genome-scale metabolic model of Homo sapiens: 17 reactions and 15 genes.

1. "Glycine Amidinotransferase, Cytosolic", EC 2.1.4.1
   Glycine + L-Arginine ⇌ Guanidoacetic acid + Ornithine  (cytosol)
   Genes: GATM

2. "Guanidinoacetate N-Methyltransferase, Cytosolic", EC 2.1.1.2
   S-Adenosylmethionine + Guanidoacetic acid ⇌ Hydrogen Ion + S-Adenosylhomocysteine + Creatine  (cytosol)
   Genes: GAMT or GAMT

3. "ATP Creatine Kinase, Cytosolic", EC 2.7.3.2
   Adenosine triphosphate + Creatine → Hydrogen Ion + ADP + Phosphocreatine  (cytosol)
   Genes: CKB or CKM

4. Diamine N-Acetyltransferase, EC 2.3.1.57
   Acetyl-CoA + Spermidine ⇌ Hydrogen Ion + Coenzyme A + N1-Acetylspermidine  (cytosol)

5. RE1235C
   Acetyl-CoA + Spermidine ⇌ Hydrogen Ion + Coenzyme A + N8-Acetylspermidine  (cytosol)

6. Creatine Transport To/from Mitochondria via Diffusion
   Creatine [cytosol] → Creatine [mitochondrion]

7. ATP Creatine Kinase, EC 2.7.3.2
   Adenosine triphosphate + Creatine → Hydrogen Ion + ADP + Phosphocreatine  (mitochondrion)
   Genes: CKMT1B or CKMT2 or CKMT1A

8. "Glutamate-5-Semialdehyde Dehydrogenase, Mitochondrial", EC 1.2.1.41
   Hydrogen Ion + NADPH + L-Glutamic acid 5-phosphate → NADP + Phosphate + L-Glutamic gamma-semialdehyde  (mitochondrion)
   Genes: ALDH18A1

9. "Ornithine Transaminase Reversible, Mitochondrial", EC 2.6.1.13
   Oxoglutaric acid + Ornithine ⇌ L-Glutamic acid + L-Glutamic gamma-semialdehyde  (mitochondrion)
   Genes: OAT

10. L-Glutamate 5-Semialdehyde:NAD+ Oxidoreductase, EC 1.2.1.88
   Water + NAD + L-Glutamic gamma-semialdehyde ⇌ 2 Hydrogen Ion + NADH + L-Glutamic acid  (mitochondrion)
   Genes: ALDH4A1

11. "Glutamate 5-Kinase, Mitochondrial", EC 2.7.2.11
   L-Glutamic acid + Adenosine triphosphate → ADP + L-Glutamic acid 5-phosphate  (mitochondrion)
   Genes: ALDH18A1

12. Phosphocreatine Transport To/from Mitochondria via Diffusion
   Phosphocreatine [mitochondrion] → Phosphocreatine [cytosol]

13. "Sarcosine Dehydrogenase, Mitochondrial"
   FAD + Tetrahydrofolic acid + Sarcosine → FADH + Glycine + "5,10-Methylene-THF"  (mitochondrion)
   Genes: SARDH

14. Spermine Synthase, EC 2.5.1.16, 2.5.1.22
   S-Adenosylmethioninamine + Spermidine → Hydrogen Ion + Spermine + 5'-Methylthioadenosine  (cytosol)
   Genes: SMS or SRM

15. Urea Transport via Diffusion
   Urea [cytosol] ⇌ Urea [mitochondrion]
   Genes: AQP9

16. L-Glutamine:Pyruvate Aminotransferase, EC 2.6.1.15
   Pyruvic acid + L-Glutamine → L-Alanine + 2-Keto-glutaramic acid  (cytosol)

17. 2-Oxoglutaramate Amidohydrolase, EC 3.5.1.111, 3.5.1.3
   Water + 2-Keto-glutaramic acid → Oxoglutaric acid + Ammonia  (cytosol)
   Genes: NIT2

Genes: CKMT1B, CKMT2, CKMT1A, CKB, CKM, ALDH18A1, GAMT, GATM, OAT, SARDH, SMS, SRM, AQP9, ALDH4A1, NIT2

Subsystem: Urea cycle